A KEGG organism pathway
Organism: Clostridium felsineum DSM 7320 (Prokaryotes > Bacteria > Clostridia > Clostridium)
Projected from a reference pathway through KEGG orthologs, so not all of it need apply to this organism.

[Genes]
* mutS_1 (CROST_024320): DNA mismatch repair protein MutS [K03555]
* mutS2_1 (CROST_000210): Endonuclease MutS2 [K07456]
* mutS2_2 (CROST_029690): Endonuclease MutS2 [K07456]
* mutL (CROST_024310): DNA mismatch repair protein MutL [K03572]
* helD_1 (CROST_010810): DNA helicase IV [K03657; EC 5.6.2.4]
* uvrD_1 (CROST_012880): DNA helicase II [K03657; EC 5.6.2.4]
* yjcD (CROST_015460): Putative ATP-dependent DNA helicase YjcD [K03657; EC 5.6.2.4]
* helD_2 (CROST_015770): DNA helicase IV [K03657; EC 5.6.2.4]
* pcrA_1 (CROST_017040): ATP-dependent DNA helicase PcrA [K03657; EC 5.6.2.4]
* pcrA_2 (CROST_017110): ATP-dependent DNA helicase PcrA [K03657; EC 5.6.2.4]
* pcrA_3 (CROST_034510): ATP-dependent DNA helicase PcrA [K03657; EC 5.6.2.4]
* xseA (CROST_025650): Exodeoxyribonuclease 7 large subunit [K03601; EC 3.1.11.6]
* xseB (CROST_025640): Exodeoxyribonuclease 7 small subunit [K03602; EC 3.1.11.6]
* recJ_1 (CROST_019980): Single-stranded-DNA-specific exonuclease RecJ [K07462; EC 3.1.-.-]
* CROST_001820: Single-stranded DNA-binding protein [K03111]
* ssbB (CROST_014860): Single-stranded DNA-binding protein
* ssb (CROST_017180): Single-stranded DNA-binding protein [K03111]
* dnaE (CROST_008810): DNA polymerase III subunit alpha [K02337; EC 2.7.7.7]
* polC (CROST_043580): DNA polymerase III PolC-type [K03763; EC 2.7.7.7]
* dnaN_1 (CROST_002000): Beta sliding clamp [K02338; EC 2.7.7.7]
* dnaN_2 (CROST_017200): Beta sliding clamp [K02338; EC 2.7.7.7]
* CROST_003250: hypothetical protein [K02343; EC 2.7.7.7]
* ruvB_1 (CROST_017130): Holliday junction ATP-dependent DNA helicase RuvB [K02343; EC 2.7.7.7]
* yqeN_1 (CROST_017120): putative protein YqeN [K02340; EC 2.7.7.7]
* yqeN_2 (CROST_018340): putative protein YqeN [K02340; EC 2.7.7.7]
* CROST_005890: hypothetical protein [K02341; EC 2.7.7.7]
* dinG_1 (CROST_012460): 3'-5' exonuclease DinG [K02342; EC 2.7.7.7]
* dinG_4 (CROST_033180): 3'-5' exonuclease DinG [K02342; EC 2.7.7.7]
* ligA (CROST_034500): DNA ligase [K01972; EC 6.5.1.2]

This pathway is Mismatch repair - Clostridium felsineum DSM 7320.
KEGG pathway crw03430
Class: Genetic Information Processing > Replication and repair
